Cardiolipin Biosynthesis CL(8:0/i-14:0/i-21:0/i-22:0) (SMP0387921)

Organism: Homo sapiens
Category: Metabolite Pathway / Metabolic

Description:
Cardiolipin (CL) is an important component of the inner mitochondrial membrane where it constitutes about 20% of the total lipid composition. It is essential for the optimal function of numerous enzymes that are involved in mitochondrial energy metabolism (Wikipedia). Cardiolipin biosynthesis occurs mainly in the mitochondria, but there also exists an alternative synthesis route for CDP-diacylglycerol that takes place in the endoplasmic reticulum. This second route may supplement this pathway. All membrane-localized enzymes are coloured dark green in the image. First, dihydroxyacetone phosphate (or glycerone phosphate) from glycolysis is used by the cytosolic enzyme glycerol-3-phosphate dehydrogenase [NAD(+)] to synthesize sn-glycerol 3-phosphate. Second, the mitochondrial outer membrane enzyme glycerol-3-phosphate acyltransferase esterifies an acyl-group to the sn-1 position of sn-glycerol 3-phosphate to form 1-acyl-sn-glycerol 3-phosphate (lysophosphatidic acid or LPA). Third, the enzyme 1-acyl-sn-glycerol-3-phosphate acyltransferase converts LPA into phosphatidic acid (PA or 1,2-diacyl-sn-glycerol 3-phosphate) by esterifying an acyl-group to the sn-2 position of the glycerol backbone. PA is then transferred to the inner mitochondrial membrane to continue cardiolipin synthesis. Fourth, magnesium-dependent phosphatidate cytidylyltransferase catalyzes the conversion of PA into CDP-diacylglycerol. Fifth, CDP-diacylglycerol--glycerol-3-phosphate 3-phosphatidyltransferase synthesizes phosphatidylglycerophosphate (PGP). Sixth, phosphatidylglycerophosphatase and protein-tyrosine phosphatase dephosphorylates PGP to form phosphatidylglycerol (PG). Last, cardiolipin synthase catalyzes the synthesis of cardiolipin by transferring a phosphatidyl group from a second CDP-diacylglycerol to PG. It requires a divalent metal cation cofactor.

Reactions among these elements:
1. Dihydroxyacetone phosphate + NADH => Glycerol 3-phosphate + NAD; catalysed by Glycerol-3-phosphate dehydrogenase [NAD(+)], cytoplasmic (GPD1)
2. Octanoyl-CoA + Glycerol 3-phosphate => Coenzyme A + LysoPA(8:0/0:0); catalysed by Glycerol-3-phosphate acyltransferase (GPAM)
3. LysoPA(8:0/0:0) + Isotetradecanoyl-CoA => Coenzyme A + PA(8:0/i-14:0); catalysed by 1-Acyl-sn-glycerol-3-phosphate acyltransferase epsilon

Proteins:
Glycerol-3-phosphate dehydrogenase [NAD(+)], cytoplasmic (GPD1, P21695); 1-Acyl-sn-glycerol-3-phosphate acyltransferase epsilon (AGPAT5, Q9NUQ2); Phosphatidate cytidylyltransferase 2 (CDS2, O95674); CDP-diacylglycerol--glycerol-3-phosphate 3-phosphatidyltransferase, mitochondrial (PGS1, Q32NB8); Phosphatidylglycerophosphatase and protein-tyrosine phosphatase 1 (PTPMT1, Q8WUK0); Cardiolipin synthase (CRLS1, Q9UJA2); Glycerol-3-phosphate acyltransferase

Genes in the diagram:
GPAM

Metabolites:
CDP-DG(i-21:0/i-22:0); Coenzyme A; Cytidine monophosphate; Cytidine triphosphate; Dihydroxyacetone phosphate; Glycerol 3-phosphate; Hydrogen Ion; Isotetradecanoyl-CoA; LysoPA(8:0/0:0); NAD; NADH; Octanoyl-CoA; PA(8:0/i-14:0); PG(16:0/16:0); Phosphate; Pyrophosphate; Water

References:
PMID 16678169, PMID 21173190, PMID 22409430, PMID 16460752, PMID 24549054, PMID 7772607, PMID 14702039, PMID 17974005